Salmonella_enterica_subsp._enterica_serovar_Typhimurium_str._LT2_SEED_model (yw595/SEED): Inositol phosphate metabolism
Organism: Salmonella enterica subsp. enterica serovar Typhimurium str. LT2
6 reactions and 6 genes.
The model file names no subsystems; reactions are grouped by the subsystem or pathway that their identifiers have in BiGG, VMH, KEGG or MetaCyc, so a group may be only a fragment of its pathway.

1. myo-Inositol 1-phosphate phosphahydrolase, EC 3.1.3.25
   H2O + Inositol 1-phosphate -> Phosphate + H+ + L-Inositol  (cytosol)
   Genes: peg.2686

2. myo-Inositol 4-phosphate phosphahydrolase, EC 3.1.3.25
   H2O + Inositol 4-phosphate -> Phosphate + H+ + L-Inositol  (cytosol)
   Genes: peg.2686

3. 2,4,6/3,5-Pentahydroxycyclohexanone hydro-lyase, EC 4.2.1.44
   2-Inosose -> H2O + DKDI  (cytosol)
   Genes: peg.4652

4. rxn12147, EC 3.7.1.-, 3.7.1.22
   H2O + DKDI -> H+ + 5-Deoxy glucuronic acid  (cytosol)
   Genes: peg.4661 and peg.4662

5. rxn12146, EC 5.3.1.-
   5-Deoxy glucuronic acid <-> DKH  (cytosol)
   Genes: peg.4649

6. 5-Dehydro-2-deoxy-D-glyconate-6-phosphate, EC 4.1.2.29
   DKHP <-> Glycerone-phosphate + 3-Oxopropanoate  (cytosol)
   Genes: AUTOCOMPLETION

Genes: peg.2686, peg.4661, peg.4662, peg.4652, peg.4649, AUTOCOMPLETION